Cysteine Metabolism in an organism or community that the file does not name
Subsystem of Skeletal Muscle ['T3(81374)'] (ACabbia/tissueModels-distance), a genome-scale metabolic model of an organism or community that the file does not name. It holds 17 reactions and 12 genes.
The model file names no subsystems; reactions are grouped by the subsystem or pathway that their identifiers have in BiGG, VMH, KEGG or MetaCyc, so a group may be only a fragment of its pathway.

1. 3-sulfino-alanine transaminase (irreversible) (3SALATAi), EC 2.6.1.1
   3-sulfino-L-alanine(1-) + 2-oxoglutarate(2-) + proton => 3-sulfinylpyruvic acid + L-glutamate(1-)  (cytoplasm)
   Genes: HGNC:4432

2. 3-sulfinopyruvate hydrolase (spotaneous reaction) (3SPYRSP), EC 3.13.1
   3-sulfinylpyruvic acid + water => proton + pyruvate + hydrogensulfite  (cytoplasm)

3. 3-Mercaptopyruvate:cyanide sulfurtransferase Cysteine metabolism EC:2.8.1.2 (r0595)
   proton + 3-mercaptopyruvate + hydrogensulfite => hydroxidodioxidosulfidosulfate(1-) + pyruvate  (cytoplasm)
   Genes: HGNC:12388 or HGNC:7223

4. sulfite oxidase (SULFOX), EC 1.8.2.1
   2 ferricytochrome c [mitochondrion] + water [cytoplasm] + hydrogensulfite [cytoplasm] => 2 ferrocytochrome c [mitochondrion] + 2 proton [cytoplasm] + sulfate [cytoplasm]
   Genes: HGNC:11460

5. cysteine transaminase (CYSTA), EC 2.6.1.1, 2.6.1.3
   2-oxoglutarate(2-) + L-cysteine <=> L-glutamate(1-) + 3-mercaptopyruvate  (cytoplasm)
   Genes: HGNC:4432

6. L-Cysteate:2-oxoglutarate aminotransferase (LCYSTAT), EC 2.6.1.1
   L-cysteate(1-) + 2-oxoglutarate(2-) <=> 3-sulfonatopyruvate(2-) + L-glutamate(1-)  (cytoplasm)
   Genes: HGNC:4432

7. L-sulfolactate dehydrogenase (NAD+) (SLDx), EC 1.1.1.310
   NAD(1-) + (S)-3-sulfonatolactate(2-) <=> 3-sulfonatopyruvate(2-) + proton + NADH(2-)  (cytoplasm)
   Genes: HGNC:17836 or HGNC:6970

8. 3-mercaptopyruvate sulfurtransferase (MCPST), EC 2.8.1.2
   hydrogen cyanide + 3-mercaptopyruvate => proton + pyruvate + thiocyanate  (cytoplasm)
   Genes: HGNC:7223

9. 3-sulfino-alanine transaminase (irreversible), mitochondrial (3SALATAim), EC 2.6.1.1
   3-sulfino-L-alanine(1-) + 2-oxoglutarate(2-) + proton => 3-sulfinylpyruvic acid + L-glutamate(1-)  (mitochondrion)
   Genes: HGNC:4433

10. 3-sulfinopyruvate hydrolase (spotaneous reaction), mitochondrial (3SPYRSPm), EC 3.13.1
   3-sulfinylpyruvic acid + water => proton + pyruvate + hydrogensulfite  (mitochondrion)

11. cysteine transaminase (mitochondrial) (CYSTAm), EC 2.6.1.1, 2.6.1.3
   2-oxoglutarate(2-) + L-cysteine <=> L-glutamate(1-) + 3-mercaptopyruvate  (mitochondrion)
   Genes: HGNC:4433

12. L-Cysteate:2-oxoglutarate aminotransferase, mitochondrial (LCYSTATm), EC 2.6.1.1
   L-cysteate(1-) + 2-oxoglutarate(2-) <=> 3-sulfonatopyruvate(2-) + L-glutamate(1-)  (mitochondrion)
   Genes: HGNC:4433

13. L-sulfolactate dehydrogenase (NAD+), mitochondrial (SLDxm), EC 1.1.1.310
   NAD(1-) + (S)-3-sulfonatolactate(2-) <=> 3-sulfonatopyruvate(2-) + proton + NADH(2-)  (mitochondrion)
   Genes: HGNC:6971

14. adenylyl-sulfate kinase (ADSK), EC 2.7.1.25
   5'-adenylyl sulfate(2-) + ATP(4-) => ADP(3-) + proton + 3'-phosphonato-5'-adenylyl sulfate(4-)  (cytoplasm)
   Genes: HGNC:8603 or HGNC:8604

15. alanyl aminopeptidase (cys-gly) (AMPTASECG), EC 3.4.11.1, 3.4.11.2, 3.4.11.23
   L-cysteinylglycine + water => L-cysteine + glycine  (cytoplasm)
   Genes: HGNC:500

16. 3,5-bisphosphate nucleotidase (BPNT), EC 3.1.3.7, 3.1.3.97
   water + adenosine 3',5'-bismonophosphate(4-) => AMP(2-) + hydrogenphosphate  (cytoplasm)
   Genes: HGNC:1096

17. L-sulfolactate transport (cytosol to extracellular) (SLDt)
   (S)-3-sulfonatolactate(2-) [cytoplasm] => (S)-3-sulfonatolactate(2-) [extracellular space]

Genes: HGNC:4432, HGNC:4433, HGNC:8603, HGNC:8604, HGNC:500, HGNC:1096, HGNC:7223, HGNC:17836, HGNC:6970, HGNC:6971, HGNC:12388, HGNC:11460